A KEGG organism pathway
Organism: Afipia carboxidovorans OM5 (Goettingen) (Prokaryotes > Bacteria > Alphaproteobacteria > Afipia)
The steps and any description are KEGG's general ones. This genome's genes are matched to them by orthology.

Interactions and regulation (reference wiring, genes placed by orthology):
- acrE/OCA5_c12580 [acrA]/OCA5_c17150 [acrA] binds mdtC1/acrB2/OCA5_c12570 [acrB].
- The complex of acrE/OCA5_c12580 [acrA]/OCA5_c17150 [acrA] + mdtC1/acrB2/OCA5_c12570 [acrB] binds tolC/OCA5_c19420 [tolC].
- lpxA activates KDO2-lipid A.

Genes:
- amiC (OCA5_c20380): N-acetylmuramoyl-L-alanine amidase AmiC [K01448; EC 3.5.1.28]
- OCA5_c01940: ErfK/YbiS/YcfS/YnhG family protein [K19236]
- OCA5_c07270: ErfK/YbiS/YcfS/YnhG family protein [K19236]
- OCA5_c08480: ErfK/YbiS/YcfS/YnhG family protein [K19236]
- OCA5_c09780: ErfK/YbiS/YcfS/YnhG family protein [K19236]
- OCA5_c10450: ErfK/YbiS/YcfS/YnhG family protein [K19236]
- OCA5_c11680: putative ErfK/YbiS/YcfS/YnhG family protein [K19236]
- OCA5_c33100: ErfK/YbiS/YcfS/YnhG family protein [K19236]
- OCA5_c14900: putative serine protease, do-like protein [K04771; EC 3.4.21.107]
- degP2 (OCA5_c26910): serine protease do [K04771; EC 3.4.21.107]
- OCA5_c12580: membrane fusion protein [K03585]
- OCA5_c17150: membrane fusion protein [K03585]
- acrE (OCA5_c18440): acriflavine resistance protein E [K03585]
- OCA5_c12570: acriflavin resistance protein [K18138]
- mdtC1 (OCA5_c17140): multidrug resistance protein MdtC [K18138]
- acrB2 (OCA5_c18450): acriflavine resistance protein AcrB [K18138]
- tolC (OCA5_c14110): outer membrane efflux protein TolC [K12340]
- OCA5_c19420: outer membrane protein, TolC family protein [K12340]
- lpxA (OCA5_c20570): acyl-[acyl-carrier-protein]--UDP-N-acetylglucosamine O-acyltransferase LpxA [K00677; EC 2.3.1.129]

Name of this pathway: Cationic antimicrobial peptide (CAMP) resistance - Afipia carboxidovorans OM5 (Goettingen)
KEGG pathway ocg01503
Class: Human Diseases > Drug resistance: antimicrobial

Cationic antimicrobial peptides (CAMPs) play an important role in host defense against microbial infection and are key components of the innate immune response. These are found among all classes of life ranging from prokaryotes to humans. In addition to the natural peptides, thousands of synthetic variants have been produced. CAMPs weaken the integrity of the bacterial inner and outer membranes and subsequently kill bacterial cells. On the other hand, bacteria have developed a number of mechanisms against CAMPs. These resistance mechanisms include decreased affinity to CAMPs by substitution of anionic cell surface constituents with cationic molecules; biosynthesis and crosslinking of cell envelope components; external trapping mechanisms that bind or neutralize the CAMPs by direct secretion of proteins, or the release of CAMPs binding molecules from the host cell surface; membrane efflux pumps; and production of peptidases.
